Bacteroides_ovatus_MODEL (pavan-kumar-s/community_modelling): Lipopolysaccharide Biosynthesis / Recycling
Organism: Bacteroides ovatus
10 reactions.
The model file names no subsystems; reactions are grouped by the subsystem or pathway that their identifiers have in BiGG, VMH, KEGG or MetaCyc, so a group may be only a fragment of its pathway.

1. LPS heptose kinase I (LPS core synthesis) (rxn08708_c0)
   ATP + heptosyl-heptosyl-kdo2-lipidA => phospho-heptosyl-heptosyl-kdo2-lipidA + 4 H+ + ADP  (cytosol)

2. heptosyltransferase III (LPS core synthesis) (rxn08712_c0)
   ADP-L-glycero-D-manno-heptose + phospho-heptosyl-heptosyl-kdo2-lipidA => ADP + heptosyl-phospho-heptosyl-heptosyl-kdo2-lipidA  (cytosol)

3. LPS heptose kinase II (LPS core synthesis) (rxn08709_c0)
   ATP + heptosyl-phospho-heptosyl-heptosyl-kdo2-lipidA => phospho-heptosyl-phospho-heptosyl-heptosyl-kdo2-lipidA + H+ + ADP  (cytosol)

4. 3-deoxy-D-manno-octulosonic acid transferase III (LPS core biosynthesis) (rxn08954_c0)
   phospho-heptosyl-phospho-heptosyl-heptosyl-kdo2-lipidA + CMP-KDO => kdo-phospho-heptosyl-phospho-heptosyl-heptosyl-kdo2-lipidA + CMP + H+  (cytosol)

5. rhamnosyltransferase I (LPS core biosynthesis) (rxn09225_c0)
   4 H+ + dTDP-rhamnose + kdo-phospho-heptosyl-phospho-heptosyl-heptosyl-kdo2-lipidA => dTDP + inner core oligosaccharide lipid A  (cytosol)

6. glucosyltransferase I (LPS core synthesis) (rxn08618_c0)
   inner core oligosaccharide lipid A + UDP-glucose => glucosyl-inner core oligosaccharide lipid A + UDP + 4 H+  (cytosol)

7. galactosyltransferase I (LPS core synthesis) (rxn08583_c0)
   UDP-glucose + glucosyl-inner core oligosaccharide lipid A => galactosyl-glucosyl-inner core oligosaccharide lipid A + UDP  (cytosol)

8. glucosyltransferase II (LPS core synthesis) (rxn08619_c0)
   UDP-glucose + galactosyl-glucosyl-inner core oligosaccharide lipid A => UDP + glucosyl-galactosyl-glucosyl-inner core oligosaccharide lipid A  (cytosol)

9. glucosyltransferase III (LPS core synthesis) (rxn08620_c0)
   UDP-glucose + glucosyl-galactosyl-glucosyl-inner core oligosaccharide lipid A => glucosyl-glucosyl-galactosyl-glucosyl-inner core oligosaccharide lipid A + UDP  (cytosol)

10. heptosyltransferase IV (LPS core synthesis) (rxn08713_c0)
   glucosyl-glucosyl-galactosyl-glucosyl-inner core oligosaccharide lipid A + ADP-L-glycero-D-manno-heptose => ADP + core oligosaccharide lipid A  (cytosol)